One subsystem of SRR9275121.asm1 (Gibbons-Lab/2021_microbiome_course_data), a genome-scale metabolic model of an organism or community that the file does not name: 4 reactions and 3 genes.
The model file names no subsystems; reactions are grouped by the subsystem or pathway that their identifiers have in BiGG, VMH, KEGG or MetaCyc, so a group may be only a fragment of its pathway.

reaction | equation | compartment | EC | gene rule | PMID
2-dehydro-3-deoxy-phosphogluconate aldolase | 4 Hydroxy 2 oxoglutarate <-> Glyoxylate + Pyruvate | cytosol | 4.1.3.16, 4.1.3.42 | - | -
Glyoxylate oxidase | Glyoxylate + H2O + NAD+ -> 2 H+ + NADH + Oxalate | cytosol | - | k141_25_150 | -
Serine-glyoxilate aminotransferase | Glyoxylate + L-Serine <-> Glycine + Hydroxypyruvate | cytosol | 2.6.1.45 | - | -
(3R)-3-Hydroxybutanoyl-CoA hydro-lyase | (R)-3-Hydroxybutyryl-CoA <-> Crotonoyl-CoA + H2O | cytosol | 4.2.1.55 | k141_51_169 or k141_51_170 | -

Genes: k141_25_150, k141_51_169, k141_51_170

Subsystem: Glyoxylate and dicarboxylate metabolism